Pathway: Peptidoglycan biosynthesis - Rhodococcus aetherivorans PSBB011
KEGG pathway raet00550
Organism: Rhodococcus aetherivorans PSBB011
The steps and any description are KEGG's general ones. This genome's genes are matched to them by orthology.
Only part of this genome's gene assignments is listed here.
Class: Metabolism > Glycan biosynthesis and metabolism

Peptidoglycan is a macromolecule made of long aminosugar strands cross-linked by short peptides. It forms the cell wall in bacteria surrounding the cytoplasmic membrane. The glycan strands are typically comprised of repeating N-acetylglucosamine (GlcNAc) and N-acetylmuramic acid (MurNAc) disaccharides. Each MurNAc is linked to a peptide of three to five amino acid residues. Disaccharide subunits are first assembled on the cytoplasmic side of the bacterial membrane on a polyisoprenoid anchor (lipid I and II). Polymerization of disaccharide subunits by transglycosylases and cross-linking of glycan strands by transpeptidases occur on the other side of the membrane. Bacterial cell wall biosynthesis inhibitors form a major class of antibiotics.

Reactions:
  UDP-N-acetyl-alpha-D-glucosamine => UDP-N-acetyl-3-(1-carboxyvinyl)-D-glucosamine. Phosphoenolpyruvate + UDP-N-acetyl-alpha-D-glucosamine <=> UDP-N-acetyl-3-(1-carboxyvinyl)-D-glucosamine + Orthophosphate (R00660, EC 2.5.1.7). Catalysed by UDP-N-acetylglucosamine 1-carboxyvinyltransferase: murA (JQ505_20505).
  D-Alanine <=> D-Alanyl-D-alanine. ATP + 2 D-Alanine <=> ADP + Orthophosphate + D-Alanyl-D-alanine (R01150, EC 6.3.2.4). Catalysed by D-alanine-D-alanine ligase: JQ505_14425.
